One subsystem of AGORA2 Clostridium sp SS2 1, a genome-scale metabolic model of Clostridium sp SS2 1, version 2.01: 18 reactions and 4 genes.

reaction | equation | compartment | EC | gene rule | PMID
Hydrolysis of L-alanyl-L-aspartate | L-alanyl-L-aspartate + H2O <-> L-alanine + L-aspartate | cytosol | 3.4.11.23 | 411484.7.peg.147 or 411484.7.peg.2095 or 411484.7.peg.2299 or 411484.7.peg.838 | -
Hydrolysis of L-alanyl-L-glutamine | L-alanyl-L-glutamine + H2O <-> L-alanine + L-glutamine | cytosol | 3.4.11.23 | 411484.7.peg.147 or 411484.7.peg.2095 or 411484.7.peg.2299 or 411484.7.peg.838 | -
Hydrolysis of L-alanyl-L-glutamate | L-alanyl-L-glutamate + H2O <-> L-alanine + L-glutamate | cytosol | 3.4.11.23 | 411484.7.peg.147 or 411484.7.peg.2095 or 411484.7.peg.2299 or 411484.7.peg.838 | -
Hydrolysis of L-alanylglycine | L-alanylglycine + H2O <-> L-alanine + Glycine | cytosol | 3.4.11.23 | 411484.7.peg.147 or 411484.7.peg.2095 or 411484.7.peg.2299 or 411484.7.peg.838 | -
Hydrolysis of L-alanyl-L-histidine | L-alanyl-L-histidine + H2O <-> L-alanine + L-histidine | cytosol | 3.4.11.23 | 411484.7.peg.147 or 411484.7.peg.2095 or 411484.7.peg.2299 or 411484.7.peg.838 | -
Hydrolysis of L-alanyl-L-leucine | L-alanyl-L-leucine + H2O <-> L-alanine + L-leucine | cytosol | 3.4.11.23 | 411484.7.peg.147 or 411484.7.peg.2095 or 411484.7.peg.2299 or 411484.7.peg.838 | -
Hydrolysis of L-alanyl-L-threonine | L-alanyl-L-threonine + H2O <-> L-alanine + L-threonine | cytosol | 3.4.11.23 | 411484.7.peg.147 or 411484.7.peg.2095 or 411484.7.peg.2299 or 411484.7.peg.838 | -
Hydrolysis of L-methionyl-L-alanine | H2O + L-methionyl-L-alanine <-> L-alanine + L-methionine | cytosol | 3.4.11.23 | 411484.7.peg.147 or 411484.7.peg.2095 or 411484.7.peg.2299 or 411484.7.peg.838 | -
Hydrolysis of Glycyl-L-methionine | Glycyl-L-methionine + H2O <-> Glycine + L-methionine | cytosol | 3.4.11.23 | 411484.7.peg.147 or 411484.7.peg.2095 or 411484.7.peg.2299 or 411484.7.peg.838 | -
Hydrolysis of Glycyl-L-asparagine | Glycyl-L-asparagine + H2O <-> L-asparagine + Glycine | cytosol | 3.4.11.23 | 411484.7.peg.147 or 411484.7.peg.2095 or 411484.7.peg.2299 or 411484.7.peg.838 | -
Hydrolysis of Glycyl-L-aspartate | Glycyl-L-aspartate + H2O <-> L-aspartate + Glycine | cytosol | 3.4.11.23 | 411484.7.peg.147 or 411484.7.peg.2095 or 411484.7.peg.2299 or 411484.7.peg.838 | -
Hydrolysis of Glycyl-L-glutamine | Glycyl-L-glutamine + H2O <-> L-glutamine + Glycine | cytosol | 3.4.11.23 | 411484.7.peg.147 or 411484.7.peg.2095 or 411484.7.peg.2299 or 411484.7.peg.838 | -
Hydrolysis of Glycyl-L-glutamate | Glycyl-L-glutamate + H2O <-> L-glutamate + Glycine | cytosol | 3.4.11.23 | 411484.7.peg.147 or 411484.7.peg.2095 or 411484.7.peg.2299 or 411484.7.peg.838 | -
Hydrolysis of Glycylleucine | Glycylleucine + H2O <-> Glycine + L-leucine | cytosol | 3.4.11.2 | 411484.7.peg.147 or 411484.7.peg.2095 or 411484.7.peg.2299 or 411484.7.peg.838 | -
Hydrolysis of Glycylphenylalanine | Glycylphenylalanine + H2O <-> Glycine + L-phenylalanine | cytosol | 3.4.11.2 | 411484.7.peg.147 or 411484.7.peg.2095 or 411484.7.peg.2299 or 411484.7.peg.838 | -
Hydrolysis of Prolylglycine | Glycylproline + H2O <-> Glycine + L-proline | cytosol | 3.4.13.18 | 411484.7.peg.147 or 411484.7.peg.2095 or 411484.7.peg.2299 or 411484.7.peg.838 | -
Hydrolysis of Glycyl-L-tyrosine | Glycyl-L-tyrosine + H2O <-> Glycine + L-tyrosine | cytosol | 3.4.11.23 | 411484.7.peg.147 or 411484.7.peg.2095 or 411484.7.peg.2299 or 411484.7.peg.838 | -
Gly-Cys aminopeptidase | Gly-Cys + H2O -> L-cysteine + Glycine | cytosol | - | 411484.7.peg.147 or 411484.7.peg.2095 or 411484.7.peg.2299 or 411484.7.peg.838 | -

Genes: 411484.7.peg.147, 411484.7.peg.2095, 411484.7.peg.2299, 411484.7.peg.838

Subsystem: Peptide metabolism